Degradation of aromatic compounds - Halothiobacillus diazotrophicus
KEGG pathway haz01220
Organism: Halothiobacillus diazotrophicus (Prokaryotes > Bacteria > other Gammaproteobacteria > Halothiobacillus)
The steps and any description are KEGG's general ones. This genome's genes are matched to them by orthology.
Class: Pathway map

[Reactions]
2-Hydroxymuconate <=> gamma-Oxalocrotonate (R03966, EC 5.3.2.6). Catalysed by 4-oxalocrotonate tautomerase: A9404_11800.
2-Hydroxy-5-methyl-cis,cis-muconate <=> 2-Oxo-5-methyl-cis-muconate (R05389, EC 5.3.2.6). Catalysed by 4-oxalocrotonate tautomerase: A9404_11800.
trans-Cinnamate => cis-3-(3-Carboxyethenyl)-3,5-cyclohexadiene-1,2-diol. trans-Cinnamate + Oxygen + NADH + H+ <=> cis-3-(3-Carboxyethenyl)-3,5-cyclohexadiene-1,2-diol + NAD+ (R06783, EC 1.14.12.19). Catalysed by 3-phenylpropionate/trans-cinnamate dioxygenase ferredoxin component: A9404_02060.
Toluene => Benzyl alcohol. Benzyl alcohol + 2 Oxidized ferredoxin + H2O <=> Toluene + Oxygen + 2 Reduced ferredoxin + 2 H+ (R02550, EC 1.14.15.26, 1.14.13.-). Catalysed by toluene monooxygenase system ferredoxin subunit: A9404_01470.
2-Carboxy-2,5-dihydro-5-oxofuran-2-acetate => 2-Oxo-2,3-dihydrofuran-5-acetate. 2-Carboxy-2,5-dihydro-5-oxofuran-2-acetate <=> 2-Oxo-2,3-dihydrofuran-5-acetate + CO2 (R03470, EC 4.1.1.44). Catalysed by 4-carboxymuconolactone decarboxylase: A9404_09245.
Toluene => 3-Cresol. Toluene + Oxygen + NADPH + H+ <=> 3-Cresol + NADP+ + H2O (R03562, EC 1.14.13.-). Catalysed by toluene monooxygenase system ferredoxin subunit: A9404_01470.
Toluene => 4-Cresol. Toluene + NADH + H+ + Oxygen <=> 4-Cresol + NAD+ + H2O (R05666, EC 1.14.13.236). Catalysed by toluene monooxygenase system ferredoxin subunit: A9404_01470.
6-Hydroxyhexanoic acid => Adipate semialdehyde. 6-Hydroxyhexanoic acid + NADP+ <=> Adipate semialdehyde + NADPH + H+ (R05231, EC 1.1.1.2). Catalysed by alcohol dehydrogenase (NADP+): A9404_01395.
Phenylpropanoate => cis-3-(Carboxy-ethyl)-3,5-cyclo-hexadiene-1,2-diol. Phenylpropanoate + Oxygen + NADH + H+ <=> cis-3-(Carboxy-ethyl)-3,5-cyclo-hexadiene-1,2-diol + NAD+ (R06782, EC 1.14.12.19). Catalysed by 3-phenylpropionate/trans-cinnamate dioxygenase ferredoxin component: A9404_02060.
1-Hydroxymethylnaphthalene => 1-Naphthaldehyde. 1-Hydroxymethylnaphthalene + NAD+ <=> 1-Naphthaldehyde + NADH + H+ (R06917, EC 1.1.1.1). Catalysed by S-(hydroxymethyl)glutathione dehydrogenase / alcohol dehydrogenase: A9404_02205.
(2-Naphthyl)methanol => 2-Naphthaldehyde. (2-Naphthyl)methanol + NAD+ <=> 2-Naphthaldehyde + NADH + H+ (R06927, EC 1.1.1.1). Catalysed by S-(hydroxymethyl)glutathione dehydrogenase / alcohol dehydrogenase: A9404_02205.
